Biosynthesis of amino acids - Streptococcus toyakuensis
KEGG pathway stoy01230
Organism: Streptococcus toyakuensis (Prokaryotes > Bacteria > Bacilli > Streptococcus)
Genes are placed on KEGG's reference pathway by orthology. The organism may not use every step.
Class: Pathway map

Valine/isoleucine biosynthesis, pyruvate => valine / 2-oxobutanoate => isoleucine (module M00019, complete in this genome):
(1) Pyruvate => (S)-2-Acetolactate. (S)-2-Acetolactate + CO2 <=> 2 Pyruvate (R00226, EC 2.2.1.6). Catalysed by acetolactate synthase I/II/III large subunit: ilvB (STYK_17070); acetolactate synthase I/III small subunit: ilvH (STYK_17060).
(2) (S)-2-Acetolactate <=> 3-Hydroxy-3-methyl-2-oxobutanoic acid (R05071, EC 1.1.1.86). Catalysed by ketol-acid reductoisomerase: ilvC (STYK_17050).
(3) 3-Hydroxy-3-methyl-2-oxobutanoic acid => (R)-2,3-Dihydroxy-3-methylbutanoate. (R)-2,3-Dihydroxy-3-methylbutanoate + NADP+ <=> 3-Hydroxy-3-methyl-2-oxobutanoic acid + NADPH + H+ (R04440, EC 1.1.1.86). Catalysed by ketol-acid reductoisomerase: ilvC.
Alternative to steps 2-3: (S)-2-Acetolactate => (R)-2,3-Dihydroxy-3-methylbutanoate. (R)-2,3-Dihydroxy-3-methylbutanoate + NADP+ <=> (S)-2-Acetolactate + NADPH + H+ (R04439, EC 1.1.1.86). Catalysed by ketol-acid reductoisomerase: ilvC.
(4) (R)-2,3-Dihydroxy-3-methylbutanoate => 3-Methyl-2-oxobutanoic acid. (R)-2,3-Dihydroxy-3-methylbutanoate <=> 3-Methyl-2-oxobutanoic acid + H2O (R04441, EC 4.2.1.9). Catalysed by dihydroxy-acid dehydratase: ilvD (STYK_01230).
(5) 3-Methyl-2-oxobutanoic acid <=> L-Valine. L-Valine + 2-Oxoglutarate <=> 3-Methyl-2-oxobutanoic acid + L-Glutamate (R01214, EC 2.6.1.42). Catalysed by branched-chain amino acid aminotransferase: ilvE (STYK_08190).
(6) New starting compound: 2-Oxobutanoate => (S)-2-Aceto-2-hydroxybutanoate. Pyruvate + 2-Oxobutanoate <=> (S)-2-Aceto-2-hydroxybutanoate + CO2 (R08648, EC 2.2.1.6). Catalysed by acetolactate synthase I/II/III large subunit: ilvB; acetolactate synthase I/III small subunit: ilvH.
(7) (S)-2-Aceto-2-hydroxybutanoate <=> (R)-3-Hydroxy-3-methyl-2-oxopentanoate (R05069, EC 1.1.1.86). Catalysed by ketol-acid reductoisomerase: ilvC.
(8) (R)-3-Hydroxy-3-methyl-2-oxopentanoate => (R)-2,3-Dihydroxy-3-methylpentanoate. (R)-2,3-Dihydroxy-3-methylpentanoate + NADP+ <=> (R)-3-Hydroxy-3-methyl-2-oxopentanoate + NADPH + H+ (R05068, EC 1.1.1.86). Catalysed by ketol-acid reductoisomerase: ilvC.
(9) (R)-2,3-Dihydroxy-3-methylpentanoate => (S)-3-Methyl-2-oxopentanoic acid. (R)-2,3-Dihydroxy-3-methylpentanoate <=> (S)-3-Methyl-2-oxopentanoic acid + H2O (R05070, EC 4.2.1.9). Catalysed by dihydroxy-acid dehydratase: ilvD.
(10) (S)-3-Methyl-2-oxopentanoic acid <=> L-Isoleucine. L-Isoleucine + 2-Oxoglutarate <=> (S)-3-Methyl-2-oxopentanoic acid + L-Glutamate (R02199, EC 2.6.1.42). Catalysed by branched-chain amino acid aminotransferase: ilvE.

Methionine biosynthesis, aspartate => homoserine => methionine (module M00017, complete in this genome):
(1) L-Aspartate => 4-Phospho-L-aspartate. ATP + L-Aspartate <=> ADP + 4-Phospho-L-aspartate (R00480, EC 2.7.2.4). Catalysed by aspartate kinase: STYK_16090.
(2) 4-Phospho-L-aspartate => L-Aspartate 4-semialdehyde. L-Aspartate 4-semialdehyde + Orthophosphate + NADP+ <=> 4-Phospho-L-aspartate + NADPH + H+ (R02291, EC 1.2.1.11). Catalysed by aspartate-semialdehyde dehydrogenase: asd (STYK_10470).
(3) L-Aspartate 4-semialdehyde => L-Homoserine. L-Homoserine + NAD+ <=> L-Aspartate 4-semialdehyde + NADH + H+ (R01773, EC 1.1.1.3). Catalysed by homoserine dehydrogenase: thrA (STYK_07110). Alternatively: L-Homoserine + NADP+ <=> L-Aspartate 4-semialdehyde + NADPH + H+ (R01775, EC 1.1.1.3). Catalysed by homoserine dehydrogenase: thrA.
(4) L-Homoserine => O-Succinyl-L-homoserine. Succinyl-CoA + L-Homoserine <=> CoA + O-Succinyl-L-homoserine (R01777, EC 2.3.1.46). Catalysed by homoserine O-succinyltransferase/O-acetyltransferase: metA (STYK_15020).
(5) O-Succinyl-L-homoserine => L-Cystathionine. O-Succinyl-L-homoserine + L-Cysteine <=> L-Cystathionine + Succinate (R03260, EC 2.5.1.48). Catalysed by cystathionine gamma-synthase: metB (STYK_14480).
(6) From the product of step 3: L-Homoserine => O-Phospho-L-homoserine. ATP + L-Homoserine <=> ADP + O-Phospho-L-homoserine (R01771, EC 2.7.1.39). Catalysed by homoserine kinase: thrB (STYK_07120).
(7) O-Phospho-L-homoserine => L-Cystathionine. Reaction R13363. No gene is listed for this step.
(8) L-Cystathionine => L-Homocysteine. L-Cystathionine + H2O <=> L-Homocysteine + Ammonia + Pyruvate (R01286, EC 4.4.1.13). Catalysed by cysteine-S-conjugate beta-lyase: STYK_14470.
(9) L-Homocysteine => L-Methionine. 5-Methyltetrahydropteroyltri-L-glutamate + L-Homocysteine <=> Tetrahydropteroyltri-L-glutamate + L-Methionine (R04405, EC 2.1.1.14). Catalysed by 5-methyltetrahydropteroyltriglutamate--homocysteine methyltransferase: metE (STYK_15440).

Tryptophan biosynthesis, chorismate => tryptophan (module M00023, complete in this genome):
(1) Chorismate => Anthranilate. Chorismate + Ammonia <=> Anthranilate + Pyruvate + H2O (R00985, EC 4.1.3.27). Catalysed by anthranilate synthase component I: STYK_04400; anthranilate synthase component II: STYK_04410. Alternatively: Chorismate + L-Glutamine <=> Anthranilate + Pyruvate + L-Glutamate (R00986, EC 4.1.3.27). Catalysed by anthranilate synthase component I: STYK_04400; anthranilate synthase component II: STYK_04410.
(2) Anthranilate => N-(5-Phospho-D-ribosyl)anthranilate. N-(5-Phospho-D-ribosyl)anthranilate + Diphosphate <=> Anthranilate + 5-Phospho-alpha-D-ribose 1-diphosphate (R01073, EC 2.4.2.18). Catalysed by anthranilate phosphoribosyltransferase: trpD (STYK_04420).
(3) N-(5-Phospho-D-ribosyl)anthranilate <=> 1-(2-Carboxyphenylamino)-1-deoxy-D-ribulose 5-phosphate (R03509, EC 5.3.1.24). Catalysed by phosphoribosylanthranilate isomerase: trpF (STYK_04440).
(4) 1-(2-Carboxyphenylamino)-1-deoxy-D-ribulose 5-phosphate => Indoleglycerol phosphate. 1-(2-Carboxyphenylamino)-1-deoxy-D-ribulose 5-phosphate <=> Indoleglycerol phosphate + CO2 + H2O (R03508, EC 4.1.1.48). Catalysed by indole-3-glycerol phosphate synthase: trpC (STYK_04430).
(5) Indoleglycerol phosphate => L-Tryptophan. L-Serine + Indoleglycerol phosphate <=> L-Tryptophan + D-Glyceraldehyde 3-phosphate + H2O (R02722, EC 4.2.1.20). Catalysed by tryptophan synthase alpha chain: trpA (STYK_04460); tryptophan synthase beta chain: trpB2 (STYK_04390), trpB (STYK_04450).

Glycolysis, core module involving three-carbon compounds (module M00002, complete in this genome):
(1) Glycerone phosphate <=> D-Glyceraldehyde 3-phosphate. D-Glyceraldehyde 3-phosphate <=> Glycerone phosphate (R01015, EC 5.3.1.1). Catalysed by triosephosphate isomerase (TIM): tpiA (STYK_15000).
(2) D-Glyceraldehyde 3-phosphate <=> 3-Phospho-D-glyceroyl phosphate. D-Glyceraldehyde 3-phosphate + Orthophosphate + NAD+ <=> 3-Phospho-D-glyceroyl phosphate + NADH + H+ (R01061, EC 1.2.1.12). Catalysed by glyceraldehyde 3-phosphate dehydrogenase (phosphorylating): gapA (STYK_02060).
(3) 3-Phospho-D-glyceroyl phosphate <=> 3-Phospho-D-glycerate. ATP + 3-Phospho-D-glycerate <=> ADP + 3-Phospho-D-glyceroyl phosphate (R01512, EC 2.7.2.3). Catalysed by phosphoglycerate kinase: pgk (STYK_03170).
(4) 3-Phospho-D-glycerate <=> 2-Phospho-D-glycerate. 2-Phospho-D-glycerate <=> 3-Phospho-D-glycerate (R01518, EC 5.4.2.11). Catalysed by 2,3-bisphosphoglycerate-dependent phosphoglycerate mutase: gpmA_1 (STYK_05720).
(5) 2-Phospho-D-glycerate <=> Phosphoenolpyruvate. 2-Phospho-D-glycerate <=> Phosphoenolpyruvate + H2O (R00658, EC 4.2.1.11). Catalysed by enolase 1/2/3: eno (STYK_11470).
(6) Phosphoenolpyruvate => Pyruvate. ATP + Pyruvate <=> ADP + Phosphoenolpyruvate (R00200, EC 2.7.1.40). Catalysed by pyruvate kinase: pykF (STYK_09090).

Proline biosynthesis, glutamate => proline (module M00015, complete in this genome):
(1) L-Glutamate => L-Glutamyl 5-phosphate. ATP + L-Glutamate <=> ADP + L-Glutamyl 5-phosphate (R00239, EC 2.7.2.11). Catalysed by glutamate 5-kinase: proB (STYK_08470).
(2) L-Glutamyl 5-phosphate => L-Glutamate 5-semialdehyde. L-Glutamate 5-semialdehyde + Orthophosphate + NADP+ <=> L-Glutamyl 5-phosphate + NADPH + H+ (R03313, EC 1.2.1.41). Catalysed by glutamate-5-semialdehyde dehydrogenase: proA (STYK_08480).
(3) L-Glutamate 5-semialdehyde => (S)-1-Pyrroline-5-carboxylate. L-Glutamate 5-semialdehyde <=> (S)-1-Pyrroline-5-carboxylate + H2O (R03314). Non-enzymatic.
(4) (S)-1-Pyrroline-5-carboxylate => L-Proline. L-Proline + NADP+ <=> (S)-1-Pyrroline-5-carboxylate + NADPH + H+ (R01251, EC 1.5.1.2). Catalysed by pyrroline-5-carboxylate reductase: proC (STYK_08490).

Cysteine biosynthesis, serine => cysteine (module M00021, complete in this genome):
(1) L-Serine => O-Acetyl-L-serine. L-Serine + Acetyl-CoA <=> O-Acetyl-L-serine + CoA (R00586, EC 2.3.1.30). Catalysed by serine O-acetyltransferase: cysE (STYK_15410).
(2) O-Acetyl-L-serine + Hydrogen sulfide => L-Cysteine. O-Acetyl-L-serine + Hydrogen sulfide <=> L-Cysteine + Acetate (R00897, EC 2.5.1.47). Catalysed by cysteine synthase: cysK (STYK_19380).

Lysine biosynthesis, acetyl-DAP pathway, aspartate => lysine (module M00525, partly present):
(1) L-Aspartate => 4-Phospho-L-aspartate. Reaction R00480 (STYK_16090), as in step 1 of module M00017.
(2) 4-Phospho-L-aspartate => L-Aspartate 4-semialdehyde. Reaction R02291 (asd), as in step 2 of module M00017.
(3) L-Aspartate 4-semialdehyde => (2S,4S)-4-Hydroxy-2,3,4,5-tetrahydrodipicolinate. L-Aspartate 4-semialdehyde + Pyruvate <=> (2S,4S)-4-Hydroxy-2,3,4,5-tetrahydrodipicolinate + H2O (R10147, EC 4.3.3.7). Catalysed by 4-hydroxy-tetrahydrodipicolinate synthase: dapA (STYK_10460).
(4) (2S,4S)-4-Hydroxy-2,3,4,5-tetrahydrodipicolinate => 2,3,4,5-Tetrahydrodipicolinate. 2,3,4,5-Tetrahydrodipicolinate + NAD+ + H2O <=> (2S,4S)-4-Hydroxy-2,3,4,5-tetrahydrodipicolinate + NADH + H+ (R04198, EC 1.17.1.8). Catalysed by 4-hydroxy-tetrahydrodipicolinate reductase: dapB (STYK_14830). Alternatively: 2,3,4,5-Tetrahydrodipicolinate + NADP+ + H2O <=> (2S,4S)-4-Hydroxy-2,3,4,5-tetrahydrodipicolinate + NADPH + H+ (R04199, EC 1.17.1.8). Catalysed by 4-hydroxy-tetrahydrodipicolinate reductase: dapB.
(5) 2,3,4,5-Tetrahydrodipicolinate => N-Acetyl-L-2-amino-6-oxopimelate. Reaction R04364. No gene is listed for this step.
(6) N-Acetyl-L-2-amino-6-oxopimelate => N6-Acetyl-LL-2,6-diaminoheptanedioate. N6-Acetyl-LL-2,6-diaminoheptanedioate + 2-Oxoglutarate <=> N-Acetyl-L-2-amino-6-oxopimelate + L-Glutamate (R04467, EC 2.6.1.-). Catalysed by aminotransferase: aspC (STYK_00340).
(7) N6-Acetyl-LL-2,6-diaminoheptanedioate => LL-2,6-Diaminoheptanedioate. N6-Acetyl-LL-2,6-diaminoheptanedioate + H2O <=> Acetate + LL-2,6-Diaminoheptanedioate (R02733, EC 3.5.1.47). Catalysed by N-acetyldiaminopimelate deacetylase: STYK_01550.
(8) LL-2,6-Diaminoheptanedioate => meso-2,6-Diaminoheptanedioate. Reaction R02735. No gene is listed for this step.
(9) meso-2,6-Diaminoheptanedioate => L-Lysine. meso-2,6-Diaminoheptanedioate <=> L-Lysine + CO2 (R00451, EC 4.1.1.20). Catalysed by diaminopimelate decarboxylase: lysA (STYK_02660).

Lysine biosynthesis, succinyl-DAP pathway, aspartate => lysine (module M00016, partly present):
(1) L-Aspartate => 4-Phospho-L-aspartate. Reaction R00480 (STYK_16090), as in step 1 of module M00017.
(2) 4-Phospho-L-aspartate => L-Aspartate 4-semialdehyde. Reaction R02291 (asd), as in step 2 of module M00017.
(3) L-Aspartate 4-semialdehyde => (2S,4S)-4-Hydroxy-2,3,4,5-tetrahydrodipicolinate. Reaction R10147 (dapA), as in step 3 of module M00525.
(4) (2S,4S)-4-Hydroxy-2,3,4,5-tetrahydrodipicolinate => 2,3,4,5-Tetrahydrodipicolinate. Reaction R04198 (dapB), as in step 4 of module M00525. Alternatively: Reaction R04199 (dapB), as in step 4 of module M00525.
(5) 2,3,4,5-Tetrahydrodipicolinate => N-Succinyl-2-L-amino-6-oxoheptanedioate. Succinyl-CoA + 2,3,4,5-Tetrahydrodipicolinate + H2O <=> CoA + N-Succinyl-2-L-amino-6-oxoheptanedioate (R04365, EC 2.3.1.117). Catalysed by 2,3,4,5-tetrahydropyridine-2,6-dicarboxylate N-succinyltransferase: dapH (STYK_01540).
(6) N-Succinyl-2-L-amino-6-oxoheptanedioate => N-Succinyl-LL-2,6-diaminoheptanedioate. Reaction R04475. No gene is listed for this step.
(7) N-Succinyl-LL-2,6-diaminoheptanedioate => LL-2,6-Diaminoheptanedioate. N-Succinyl-LL-2,6-diaminoheptanedioate + H2O <=> Succinate + LL-2,6-Diaminoheptanedioate (R02734, EC 3.5.1.18). Catalysed by succinyl-diaminopimelate desuccinylase: STYK_18550.
(8) LL-2,6-Diaminoheptanedioate => meso-2,6-Diaminoheptanedioate. Reaction R02735. No gene is listed for this step.
(9) meso-2,6-Diaminoheptanedioate => L-Lysine. Reaction R00451 (lysA), as in step 9 of module M00525.

Shikimate pathway, phosphoenolpyruvate + erythrose-4P => chorismate (module M00022, partly present):
(1) Phosphoenolpyruvate + D-Erythrose 4-phosphate => 2-Dehydro-3-deoxy-D-arabino-heptonate 7-phosphate. Phosphoenolpyruvate + D-Erythrose 4-phosphate + H2O <=> 2-Dehydro-3-deoxy-D-arabino-heptonate 7-phosphate + Orthophosphate (R01826, EC 2.5.1.54). Catalysed by 3-deoxy-7-phosphoheptulonate synthase: STYK_05390.
(2) 2-Dehydro-3-deoxy-D-arabino-heptonate 7-phosphate => 3-Dehydroquinate. 2-Dehydro-3-deoxy-D-arabino-heptonate 7-phosphate <=> 3-Dehydroquinate + Orthophosphate (R03083, EC 4.2.3.4). Catalysed by 3-dehydroquinate synthase: aroB (STYK_06950).
(3) 3-Dehydroquinate => 3-Dehydroshikimate. 3-Dehydroquinate <=> 3-Dehydroshikimate + H2O (R03084, EC 4.2.1.10). Catalysed by 3-dehydroquinate dehydratase I: aroD (STYK_06930).
(4) 3-Dehydroshikimate => Shikimate. Reaction R02413. No gene is listed for this step.
(5) Shikimate => Shikimate 3-phosphate. ATP + Shikimate <=> ADP + Shikimate 3-phosphate (R02412, EC 2.7.1.71). Catalysed by shikimate kinase: aroK (STYK_07020).
(6) Shikimate 3-phosphate => 5-O-(1-Carboxyvinyl)-3-phosphoshikimate. Phosphoenolpyruvate + Shikimate 3-phosphate <=> Orthophosphate + 5-O-(1-Carboxyvinyl)-3-phosphoshikimate (R03460, EC 2.5.1.19). Catalysed by 3-phosphoshikimate 1-carboxyvinyltransferase: aroA (STYK_07010).
(7) 5-O-(1-Carboxyvinyl)-3-phosphoshikimate => Chorismate. 5-O-(1-Carboxyvinyl)-3-phosphoshikimate <=> Chorismate + Orthophosphate (R01714, EC 4.2.3.5). Catalysed by chorismate synthase: aroC (STYK_06960).

Pentose phosphate pathway, non-oxidative phase, fructose-6P => ribose-5P (module M00007, partly present):
(1) D-Fructose 6-phosphate + D-Glyceraldehyde 3-phosphate <=> D-Erythrose 4-phosphate + D-Xylulose 5-phosphate (R01067, EC 2.2.1.1). Catalysed by transketolase: tktN (STYK_01210), tktC (STYK_01220), tktA (STYK_02010).
(2) D-Erythrose 4-phosphate + D-Fructose 6-phosphate <=> Sedoheptulose 7-phosphate + D-Glyceraldehyde 3-phosphate. Reaction R08575. No gene is listed for this step.
(3) Sedoheptulose 7-phosphate + D-Glyceraldehyde 3-phosphate <=> D-Ribose 5-phosphate + D-Xylulose 5-phosphate (R01641, EC 2.2.1.1). Catalysed by transketolase: tktN, tktC, tktA.
(4) D-Xylulose 5-phosphate <=> D-Ribulose 5-phosphate. D-Ribulose 5-phosphate <=> D-Xylulose 5-phosphate (R01529, EC 5.1.3.1). Catalysed by ribulose-phosphate 3-epimerase: rpe (STYK_02610).
(5) D-Ribulose 5-phosphate <=> D-Ribose 5-phosphate. D-Ribose 5-phosphate <=> D-Ribulose 5-phosphate (R01056, EC 5.3.1.6). Catalysed by ribose 5-phosphate isomerase A: rpiA (STYK_07920).

Isoleucine biosynthesis, pyruvate => 2-oxobutanoate (module M00535, partly present):
(1) Pyruvate => (R)-2-Methylmalate. Reaction R07399. No gene is listed for this step.
(2) (R)-2-Methylmalate => 2-Methylmaleate. (R)-2-Methylmalate <=> 2-Methylmaleate + H2O (R03896, EC 4.2.1.35). Catalysed by 3-isopropylmalate/(R)-2-methylmalate dehydratase large subunit: leuC (STYK_12240); 3-isopropylmalate/(R)-2-methylmalate dehydratase small subunit: leuD (STYK_12230).
(3) 2-Methylmaleate => D-erythro-3-Methylmalate. 2-Methylmaleate + H2O <=> D-erythro-3-Methylmalate (R03898, EC 4.2.1.35). Catalysed by 3-isopropylmalate/(R)-2-methylmalate dehydratase large subunit: leuC; 3-isopropylmalate/(R)-2-methylmalate dehydratase small subunit: leuD.
(4) D-erythro-3-Methylmalate => 2-Oxobutanoate. 2-Oxobutanoate + CO2 + NADH + H+ <=> D-erythro-3-Methylmalate + NAD+ (R00994, EC 1.1.1.85). Catalysed by 3-isopropylmalate dehydrogenase: leuB (STYK_12250).

Cysteine biosynthesis, methionine => cysteine (module M00609, partly present):
(1) L-Methionine => S-Adenosyl-L-methionine. Orthophosphate + Diphosphate + S-Adenosyl-L-methionine <=> ATP + L-Methionine + H2O (R00177, EC 2.5.1.6). Catalysed by S-adenosylmethionine synthetase: metK (STYK_13520).
(2) S-Adenosyl-L-methionine => S-Adenosyl-L-homocysteine. Reaction R10404. No gene is listed for this step.
(3) S-Adenosyl-L-homocysteine => S-Ribosyl-L-homocysteine. S-Adenosyl-L-homocysteine + H2O <=> S-Ribosyl-L-homocysteine + Adenine (R00194, EC 3.2.2.9). Catalysed by adenosylhomocysteine nucleosidase: pfs (STYK_12800).
(4) S-Ribosyl-L-homocysteine => L-Homocysteine. S-Ribosyl-L-homocysteine <=> (S)-4,5-Dihydroxypentane-2,3-dione + L-Homocysteine (R01291, EC 4.4.1.21). Catalysed by S-ribosylhomocysteine lyase: luxS (STYK_16500).
(5) L-Homocysteine => L-Cystathionine. Reaction R10305. No gene is listed for this step.
(6) L-Cystathionine => L-Cysteine. Reaction R01001. No gene is listed for this step.

Phenylalanine biosynthesis, chorismate => phenylpyruvate => phenylalanine (module M00024, partly present):
(1) Chorismate <=> Prephenate (R01715, EC 5.4.99.5). Catalysed by chorismate mutase: STYK_12670.
(2) Prephenate => Phenylpyruvate. Prephenate <=> Phenylpyruvate + H2O + CO2 (R01373, EC 4.2.1.51). Catalysed by prephenate dehydratase: pheA (STYK_07030).
(3) Phenylpyruvate => L-Phenylalanine. Reaction R00694. No gene is listed for this step.

Formaldehyde assimilation, ribulose monophosphate pathway (module M00345, partly present):
(1) D-Ribulose 5-phosphate + Formaldehyde <=> D-arabino-Hex-3-ulose 6-phosphate. Reaction R05338. No gene is listed for this step.
(2) D-arabino-Hex-3-ulose 6-phosphate <=> D-Fructose 6-phosphate. Reaction R05339. No gene is listed for this step.
(3) D-Fructose 6-phosphate <=> D-Fructose 1,6-bisphosphate. ATP + D-Fructose 6-phosphate <=> ADP + D-Fructose 1,6-bisphosphate (R00756, EC 2.7.1.11). Catalysed by 6-phosphofructokinase 1: pfkA (STYK_09080).
(4) D-Fructose 1,6-bisphosphate <=> D-Glyceraldehyde 3-phosphate. D-Fructose 1,6-bisphosphate <=> Glycerone phosphate + D-Glyceraldehyde 3-phosphate (R01068, EC 4.1.2.13). Catalysed by fructose-bisphosphate aldolase, class II: STYK_06370.

Further reactions:
L-Threonine => 2-Oxobutanoate. L-Threonine <=> 2-Oxobutanoate + Ammonia (R00996, EC 4.3.1.19). Catalysed by threonine dehydratase: ilvA (STYK_17040).
O-Phospho-L-homoserine => L-Threonine. O-Phospho-L-homoserine + H2O <=> L-Threonine + Orthophosphate (R01466, EC 4.2.3.1). Catalysed by threonine synthase: thrC (STYK_01720).
O-Phospho-L-serine => L-Serine. O-Phospho-L-serine + H2O <=> L-Serine + Orthophosphate (R00582, EC 3.1.3.3). Catalysed by phosphoserine phosphatase: serB (STYK_11500).
Prephenate => 3-(4-Hydroxyphenyl)pyruvate. Prephenate + NAD+ <=> 3-(4-Hydroxyphenyl)pyruvate + CO2 + NADH + H+ (R01728, EC 1.3.1.12). Catalysed by prephenate dehydrogenase: STYK_06970.
L-Arogenate => L-Phenylalanine. L-Arogenate <=> L-Phenylalanine + H2O + CO2 (R00691, EC 4.2.1.51). Catalysed by prephenate dehydratase: pheA.
D-Ribose 5-phosphate => 5-Phospho-alpha-D-ribose 1-diphosphate. ATP + D-Ribose 5-phosphate <=> AMP + 5-Phospho-alpha-D-ribose 1-diphosphate (R01049, EC 2.7.6.1). Catalysed by ribose-phosphate pyrophosphokinase: prsA_1 (STYK_00230), prs2 (STYK_11750).
3-Methyl-2-oxobutanoic acid => alpha-Isopropylmalate. alpha-Isopropylmalate + CoA <=> Acetyl-CoA + 3-Methyl-2-oxobutanoic acid + H2O (R01213, EC 2.3.3.13). Catalysed by 2-isopropylmalate synthase: leuA (STYK_12260).
alpha-Isopropylmalate => (2R,3S)-3-Isopropylmalate. (2R,3S)-3-Isopropylmalate <=> alpha-Isopropylmalate (R10170, EC 4.2.1.33). Catalysed by 3-isopropylmalate/(R)-2-methylmalate dehydratase large subunit: leuC; 3-isopropylmalate/(R)-2-methylmalate dehydratase small subunit: leuD.
(2R,3S)-3-Isopropylmalate => 4-Methyl-2-oxopentanoate. (2R,3S)-3-Isopropylmalate + NAD+ <=> 4-Methyl-2-oxopentanoate + CO2 + NADH + H+ (R10052, EC 1.1.1.85). Catalysed by 3-isopropylmalate dehydrogenase: leuB.
L-Aspartate => L-Asparagine. ATP + L-Aspartate + Ammonia <=> AMP + Diphosphate + L-Asparagine (R00483, EC 6.3.1.1). Catalysed by aspartate--ammonia ligase: asnA (STYK_02770).
L-Glutamate => L-Glutamine. ATP + L-Glutamate + Ammonia <=> ADP + Orthophosphate + L-Glutamine (R00253, EC 6.3.1.2). Catalysed by glutamine synthetase: glnA (STYK_03200).
Glycine <=> L-Serine. 5,10-Methylenetetrahydrofolate + Glycine + H2O <=> Tetrahydrofolate + L-Serine (R00945, EC 2.1.2.1). Catalysed by glycine hydroxymethyltransferase: glyA (STYK_10380).
L-Serine => Pyruvate. L-Serine <=> Pyruvate + Ammonia (R00220, EC 4.3.1.17, 4.3.1.19). Catalysed by L-serine dehydratase: sdaB (STYK_18770), sdaA (STYK_18780); threonine dehydratase: ilvA.
2-Oxoglutarate <=> L-Glutamate. L-Alanine + 2-Oxoglutarate <=> Pyruvate + L-Glutamate (R00258, EC 2.6.1.2). Catalysed by alanine-synthesizing transaminase: aspC2 (STYK_02470).
(S)-1-Pyrroline-5-carboxylate => L-Proline. L-Proline + NAD+ <=> (S)-1-Pyrroline-5-carboxylate + NADH + H+ (R01248, EC 1.5.1.2). Catalysed by pyrroline-5-carboxylate reductase: proC.
O-Phospho-L-serine => L-Cysteine. O-Phospho-L-serine + Hydrogen sulfide <=> L-Cysteine + Orthophosphate (R07274, EC 2.5.1.47). Catalysed by cysteine synthase: cysK.
L-Leucine <=> 4-Methyl-2-oxopentanoate. L-Leucine + 2-Oxoglutarate <=> 4-Methyl-2-oxopentanoate + L-Glutamate (R01090, EC 2.6.1.42). Catalysed by branched-chain amino acid aminotransferase: ilvE.

Modules complete in this genome:
Valine/isoleucine biosynthesis, pyruvate => valine / 2-oxobutanoate => isoleucine (M00019)
Cysteine biosynthesis, serine => cysteine (M00021)
Tryptophan biosynthesis, chorismate => tryptophan (M00023)
Glycolysis, core module involving three-carbon compounds (M00002)
PRPP biosynthesis, ribose-5P => PRPP (M00005)
Proline biosynthesis, glutamate => proline (M00015)
Methionine biosynthesis, aspartate => homoserine => methionine (M00017)
Threonine biosynthesis, aspartate => homoserine => threonine (M00018)
Isoleucine biosynthesis, threonine => 2-oxobutanoate => isoleucine (M00570)
Leucine biosynthesis, 2-oxoisovalerate => 2-oxoisocaproate (M00432)
